SRR9206008.asm1 (Gibbons-Lab/2021_microbiome_course_data): Amino acids and related molecules
Organism: an organism or community that the file does not name
17 reactions and 12 genes.
The model file names no subsystems; reactions are grouped by the subsystem or pathway that their identifiers have in BiGG, VMH, KEGG or MetaCyc, so a group may be only a fragment of its pathway.

reaction | equation | compartment | EC | gene rule | PMID
APATi: Tetrahydrodipicolinate acetyltransferase | Acetyl-CoA + H2O + 2,3,4,5-Tetrahydrodipicolinate <=> N Acetyl L 2 amino 6 oxopimelate + CoA | cytosol | 2.3.1.-, 2.3.1.89 | k141_60_107 | -
APTA1i: Acetyl L L diaminopimelate aminotransferase | N Acetyl L 2 amino 6 oxopimelate + L-Glutamate => N6 Acetyl LL 2 6 diaminopimelate + 2-Oxoglutarate | cytosol | - | k141_45_57 | -
ADPDA: N6 acetyl LL 2 6 diaminoheptanedioate amidohydrolase | N6 Acetyl LL 2 6 diaminopimelate + H2O <=> LL-2,6-Diaminoheptanedioate + Acetate | cytosol | - | - | -
HSTPTr: Histidinol phosphate transaminase | L-Glutamate + 3-(Imidazol-4-yl)-2-oxopropyl phosphate <=> 2-Oxoglutarate + L-Histidinol phosphate | cytosol | 2.6.1.9 | k141_49_264 | -
DHAD3: Dihydroxy acid dehydratase  2 3 dihydroxy 3 methylpentanoate | (R)-2,3-Dihydroxy-3-methylpentanoate => R 2 Oxo 3 methylpentanoate + H2O | cytosol | - | k141_53_296 | -
ILEDHr: Isoleucine dehydrogenase | H2O + L-Isoleucine + NAD+ <=> R 2 Oxo 3 methylpentanoate + H+ + NADH + Ammonium | cytosol | 1.4.1.20, 1.4.1.9 | - | -
HIBD: 3 hydroxyisobutyrate dehydrogenase | 3-Hydroxy-2-methylpropanoate + NAD+ => 2-Methyl-3-oxopropanoate + H+ + NADH | cytosol | - | - | -
IG3PS_1: Imidazole glycerol 3 phosphate synthase | L-Glutamine + 5-[(5-phospho-1-deoxyribulos-1-ylamino)methylideneamino]-1-(5-phosphoribosyl)imidazole-4-carboxamide => 5-Amino-1-(5-Phospho-D-ribosyl)imidazole-4-carboxamide + D-erythro-1-(Imidazol-4-yl)glycerol 3-phosphate + L-Glutamate + H+ | cytosol | 2.4.2.-, 4.1.3.- | k141_49_131 or (k141_49_131 and k141_49_133) | -
IZPN_1: Imidazolonepropionase | 4-Imidazolone-5-propanoate + H2O => N-Formimidoyl-L-glutamate | cytosol | 3.5.2.7 | k141_60_12 | -
METSR_S1: L methionine S oxide reductase  trdrd | L Methionine S oxide + Reduced thioredoxin => H2O + L-Methionine + Oxidized thioredoxin | cytosol | 1.8.4.13, 1.8.4.14 | k141_53_124 | -
METSR_R2: L methionine R oxide  H2O2 | Hydrogen peroxide + L-Methionine => H2O + L methionine R oxide | cytosol | - | k141_53_124 | -
METSR_R1: L methionine R oxide reductase  trdrd | L methionine R oxide + Reduced thioredoxin => H2O + L-Methionine + Oxidized thioredoxin | cytosol | - | k141_53_124 | -
PRAMPC_1: Phosphoribosyl AMP cyclohydrolase | H2O + 1-(5-Phosphoribosyl)-AMP => 1-(5-Phosphoribosyl)-5-[(5-phosphoribosylamino)methylideneamino]imidazole-4-carboxamide | cytosol | 3.5.4.19 | k141_49_130 | -
RHCYS: 5 deoxyribos 5 ylhomocysteinase | H2O + S-Ribosyl-L-homocysteine => L-Homocysteine + D-Ribose | cytosol | 4.4.1.21 | - | -
SHSL3: O succinylhomoserine lyase  methanethiol | Methanethiol + O-Succinyl-L-homoserine => H+ + L-Methionine + Succinate | cytosol | 4.2.99.9 | k141_53_100 | -
TRPAS1: Tryptophanase  L cysteine | L-Cysteine + H2O => Hydrogen sulfide + Ammonium + Pyruvate | cytosol | 4.4.1.1, 4.4.1.28, 4.4.1.8 | k141_29_103 | -
UNK5: 2 keto 4 methylthiobutyrate transamination | 2-keto-4-methylthiobutyrate + L-Aspartate => L-Methionine + Oxaloacetate | cytosol | - | k141_50_15 | -

Genes: k141_60_107, k141_45_57, k141_53_296, k141_49_264, k141_49_131, k141_49_133, k141_60_12, k141_53_124, k141_49_130, k141_53_100, k141_29_103, k141_50_15